One subsystem of AGORA2 Salmonella enterica subsp enterica serovar Poona str 2010K 2244, a genome-scale metabolic model of Salmonella enterica subsp enterica serovar Poona str 2010K 2244, version 2.01: 29 reactions and 39 genes.

- 5 Methyltetrahydropteroyltri L glutamate + S-Adenosyl-L-homocysteine + H+ <=> S-Adenosyl-L-methionine + Tetrahydropteroyltri L glutamate in the cytosol. Methyltransferase (EC 2.1.1.-), encoded by WP_000154180.1 or L095_RS0107545.
- 3 S-Adenosyl-L-methionine <=> 3 5-Methylthioadenosine + 4 H+ + Nicotianamine in the cytosol. S-adenosyl-L-methionine:S-adenosyl-L-methionine 3-amino-3-carboxypropyltransferase, encoded by WP_024154932.1 or L095_RS0112005.
- S-Adenosyl-L-homocysteine + H2O <=> Adenosine + L-homocysteine in the cytosol. Adenosylhomocysteinase (EC 3.3.1.1), encoded by WP_001007166.1.
- L-homocysteine + L-serine => L-cystathionine + H2O in the cytosol. Cystathionine Beta-Synthase (EC 4.2.1.22), encoded by 1328331.3.2394_5.peg or 1328331.3.2404_5.peg or 1328331.3.924_7.peg.
- L-cystathionine + H2O => L-homocysteine + Ammonium + Pyruvate in the cytosol. cystathionine b-lyase (EC 4.4.1.8), encoded by L095_RS0100115 or WP_000130270.1.
- 5-Methyltetrahydrofolate + L-homocysteine => H+ + L-methionine + 5,6,7,8-Tetrahydrofolate in the cytosol. Methionine Synthase (EC 2.1.1.13), encoded by 1328331.3.4279.peg.
- ATP + H2O + L-methionine => S-Adenosyl-L-methionine + phosphate + Diphosphate in the cytosol. Methionine Adenosyltransferase (EC 2.5.1.6), encoded by L095_RS0102930.
- H2O + L-methionine => 2-Oxobutanoate + Methanethiol + Ammonium in the cytosol. methionine g lyase (EC 4.4.1.11), encoded by L095_RS0115410.
- H2O + O-Succinyl-L-homoserine <=> 2-Oxobutanoate + H+ + Ammonium + Succinate in the cytosol. O-succinylhomoserine lyase (elimination), reversible (EC 4.2.99.9), encoded by L095_RS0102545 or WP_023213935.1 or L095_RS0116290.
- L-cysteine + O-Succinyl-L-homoserine <=> L-cystathionine + H+ + Succinate in the cytosol. O-succinylhomoserine lyase reversible (EC 4.2.99.9), encoded by L095_RS0102545 or L095_RS0116290 or WP_023213935.1.
- L-methionine <=> 2-Aminobut-2-enoate + Methanethiol in the cytosol. L-methionine methanethiol-lyase, encoded by L095_RS0115410.
- L-Methionine Sulfoxide + Reduced thioredoxin <=> H2O + L-methionine + Oxidized thioredoxin in the cytosol. L-methionine-S-oxide reductase, reversible (EC 1.8.4.13, 1.8.4.14), encoded by L095_RS0106525.
- O-Acetyl-L-serine + Reduced thioredoxin + thiosulfate(2-) <=> Acetate + L-cysteine + H+ + Sulfite + Oxidized thioredoxin in the cytosol. cysteine synthase (Thiosulfate) (EC 2.5.1.47), encoded by L095_RS0112005 or WP_024154932.1.
- L-cysteine + H2O => Hydrogen sulfide + Ammonium + Pyruvate in the cytosol. Cysteine Desulfhydrase (EC 4.4.1.1), encoded by L095_RS0100115 or WP_000130270.1.
- O-Acetyl-L-serine + Hydrogen sulfide => Acetate + L-cysteine + H+ in the cytosol. cysteine synthase (EC 2.5.1.47), encoded by 1328331.3.2394_5.peg or 1328331.3.2404_5.peg or 1328331.3.924_7.peg.
- 2-Oxoglutarate + L-cysteine <=> L-glutamate + 3-mercaptopyruvate in the cytosol. Cysteine Transaminase (EC 2.6.1.1, 2.6.1.3), encoded by WP_000612080.1.
- 2-keto-4-methylthiobutyrate + L-glutamate => 2-Oxoglutarate + L-methionine in the cytosol. 2-keto-4-methylthiobutyrate transamination (EC 2.6.1.5, 2.6.1.57), encoded by L095_RS0120945.
- 3-mercaptopyruvate + Sulfite => Pyruvate + thiosulfate(2-) in the cytosol. 3-Mercaptopyruvate:Cyanide Sulfurtransferase (EC 2.8.1.2), encoded by WP_000090727.1 or L095_RS0110095.
- 3-Sulfolactate <=> H+ + Pyruvate + Sulfite in the cytosol. 3-sulfolactate bisulfite-lyase, encoded by WP_024155284.1 or L095_RS0118295.
- 3-Mercaptolactate + NAD+ <=> H+ + 3-mercaptopyruvate + NADH in the cytosol. 3-Mercaptolactate:NAD+ Oxidoreductase (EC 1.1.1.27), encoded by L095_RS0101705.
- hydrogen cyanide + 3-mercaptopyruvate => H+ + Pyruvate + thiocyanate in the cytosol. 3-Mercaptopyruvate Sulfurtransferase (EC 2.8.1.2), encoded by L095_RS0110095 or WP_000090727.1.
- O-Acetyl-L-homoserine + L-cysteine => Acetate + L-cystathionine + H+ in the cytosol. O-Acetyl-L-homoserine succinate-lyase (adding cysteine) (EC 2.5.1.48), encoded by 1328331.3.514.peg.
- 5 Methyltetrahydropteroyltri L glutamate + L-homocysteine => L-methionine + Tetrahydropteroyltri L glutamate in the cytosol. 5 methyltetrahydropteroyltriglutamate homocysteine S methyltransferase (EC 2.1.1.14), encoded by 1328331.3.1523_18.peg.
- S-Adenosyl-L-homocysteine + H2O <=> Adenine + S-Ribosyl-L-homocysteine in the cytosol. S-adenosylhomocysteine nucleosidase reversible (EC 3.2.2.9), encoded by L095_RS0110880 and L095_RS0110880.
- S-Ribosyl-L-homocysteine => 4,5-dihydroxy-2,3-pentanedione + L-homocysteine in the cytosol. S-ribosylhomocysteine cleavage enzyme (EC 4.4.1.21), encoded by L095_RS0117225 or WP_001130194.1.
- L-homoserine + Succinyl-CoA => CoA + O-Succinyl-L-homoserine in the cytosol. homoserine O-succinyltransferase (EC 2.3.1.46), encoded by 1328331.3.4271.peg.
- Phosphoadenosine phosphosulfate + Reduced thioredoxin => 2 H+ + adenosine 3,5-bismonophosphate(4-) + Sulfite + Oxidized thioredoxin in the cytosol. RE3009C, encoded by (unknown gene and L095_RS0103655) or (WP_000534679.1 or WP_024154893.1).
- Acetyl-CoA + L-serine => O-Acetyl-L-serine + CoA in the cytosol. Serine acetyltransferase (EC 2.3.1.30), encoded by 1328331.3.341_1.peg.
- L-serine => Ammonium + Pyruvate in the cytosol. L-Serine Ammonia-Lyase Ec:4.3.1.17, encoded by WP_000622077.1 or ((L095_RS0122900 or L095_RS0114730 or L095_RS0103525 or L095_RS0105080) and (L095_RS0122900 or L095_RS0114730 or L095_RS0103525 or L095_RS0105080)).

Subsystem: Methionine and cysteine metabolism